Reactions with no subsystem in Rhodobacter capsulatus (strain ATCC BAA-309 / NBRC 16581 / SB1003) (part 3 of 6)
Subsystem of Path2Models BMID000000141391, a genome-scale metabolic model of Rhodobacter capsulatus (strain ATCC BAA-309 / NBRC 16581 / SB1003). It holds 848 reactions and 596 genes.

- H(+) + NADH(2-) + a trans-2-enoyl-[acyl-carrier protein] <=> a 2,3,4-saturated fatty acyl-[acp] + NAD(+) in the intracellular. MNXR20330_i (EC 1.3.1.9), encoded by MetaCyc_GJIY_2379_MONOMER or MetaCyc_GJIY_2703_MONOMER or MetaCyc_GJIY_3415_MONOMER.
- H(+) + a trans-2-enoyl-[acyl-carrier protein] + NADPH <=> NADP(+) + a 2,3,4-saturated fatty acyl-[acp] in the intracellular. MNXR20331_i (EC 1.3.1.10), no gene assigned.
- CO(2) + a 3-oxoacyl-[acp] + holo-[acyl-carrier protein] <=> a 2,3,4-saturated fatty acyl-[acp] + a malonyl-[acp] in the intracellular. MNXR36837_i (EC 2.3.1.41), encoded by MetaCyc_GJIY_2704_MONOMER.
- a cis,cis-delta11,23-C42:2-[acp] + a malonyl-[acp] <=> a cis,cis-delta13,25-3-oxo-C44:2-[acp] + CO(2) + holo-[acyl-carrier protein] in the intracellular. MNXR64046_i (EC 2.3.1.179), encoded by MetaCyc_GJIY_1705_MONOMER or MetaCyc_GJIY_1895_MONOMER.
- H(+) + a cis,cis-delta13,25-3-oxo-C44:2-[acp] + NADPH <=> a cis,cis-delta13,25-3-hydroxyC44:2-[acp] + NADP(+) in the intracellular. MNXR64031_i (EC 1.1.1.100), encoded by MetaCyc_GJIY_1701_MONOMER.
- H(+) + a quinone + NADPH <=> a quinol + NADP(+) in the intracellular. NADPH:quinone oxidoreductase (EC 1.6.5.10, 1.6.5.2), encoded by MetaCyc_GJIY_2315_MONOMER.
- H(+) + a cis-vaccen-2-enoyl-[acp] + NADPH <=> a cis-vaccenoyl-[acp] + NADP(+) in the intracellular. MNXR23894_i, no gene assigned.
- H(+) + cis-vaccenate + holo-[acyl-carrier protein] <=> a cis-vaccenoyl-[acp] + H2O in the intracellular. MNXR37890_i (EC 3.1.2.14), no gene assigned.
- H(+) + a trans-Δ3-cis-Δ7-tetradecenoyl-[acp] + NADPH <=> a cis-Δ7-tetradecenoyl-[acp] + NADP(+) in the intracellular. MNXR20967_i (EC 1.3.1.10), no gene assigned.
- a 3-oxo-cis-Δ9-hexadecenoyl-[acp] + CO(2) + holo-[acyl-carrier protein] <=> a cis-Δ7-tetradecenoyl-[acp] + a malonyl-[acp] in the intracellular. MNXR37316_i (EC 2.3.1.41), no gene assigned.
- a cis,cis-delta13,25-C44:2-[acp] + a malonyl-[acp] <=> a cis,cis-delta15,27-3-oxo-C46:2-[acp] + CO(2) + holo-[acyl-carrier protein] in the intracellular. MNXR64060_i (EC 2.3.1.179), encoded by MetaCyc_GJIY_1705_MONOMER or MetaCyc_GJIY_1895_MONOMER.
- H(+) + a cis,cis-delta15,27-3-oxo-C46:2-[acp] + NADPH <=> a cis,cis-delta15,27-3-hydroxyC46:2-[acp] + NADP(+) in the intracellular. MNXR64065_i (EC 1.1.1.100), encoded by MetaCyc_GJIY_1701_MONOMER.
- H(+) + a trans-Δ3-cis-Δ9-hexadecenoyl-[acp] + NADPH <=> NADP(+) + a palmitoleoyl-[acp] in the intracellular. MNXR20971_i (EC 1.3.1.10), no gene assigned.
- a 3-oxo-cis-vaccenoyl-[acp] + CO(2) + holo-[acyl-carrier protein] <=> a palmitoleoyl-[acp] + a malonyl-[acp] in the intracellular. MNXR36778_i (EC 2.3.1.179), encoded by MetaCyc_GJIY_1705_MONOMER or MetaCyc_GJIY_1895_MONOMER.
- a cis,cis-delta17,29-C48:2-[acp] + a malonyl-[acp] <=> a cis,cis-delta19,31-3-oxo-C50:2-[acp] + CO(2) + holo-[acyl-carrier protein] in the intracellular. MNXR64087_i (EC 2.3.1.179), encoded by MetaCyc_GJIY_1705_MONOMER or MetaCyc_GJIY_1895_MONOMER.
- H(+) + a cis,cis-delta19,31-3-oxo-C50:2-[acp] + NADPH <=> a cis,cis-delta19,31-3-hydroxyC50:2-[acp] + NADP(+) in the intracellular. MNXR64091_i (EC 1.1.1.100), encoded by MetaCyc_GJIY_1701_MONOMER.
- H(+) + a trans-Δ3-cis-Δ5-dodecenoyl-[acp] + NADPH <=> a cis-Δ5-dodecenoyl-[acp] + NADP(+) in the intracellular. MNXR24132_i (EC 1.3.1.10), no gene assigned.
- a 3-oxo-cis-Δ7-tetradecenoyl-[acp] + CO(2) + holo-[acyl-carrier protein] <=> a cis-Δ5-dodecenoyl-[acp] + a malonyl-[acp] in the intracellular. MNXR37315_i (EC 2.3.1.41), encoded by MetaCyc_GJIY_2704_MONOMER.
- a cis,cis-delta17,35-C54:2-[acp] + a malonyl-[acp] <=> a cis,cis-delta19,37-3-oxo-C56:2-[acp] + CO(2) + holo-[acyl-carrier protein] in the intracellular. MNXR64055_i (EC 2.3.1.179), encoded by MetaCyc_GJIY_1705_MONOMER or MetaCyc_GJIY_1895_MONOMER.
- H(+) + a cis,cis-delta19,37-3-oxo-C56:2-[acp] + NADPH <=> a cis,cis-delta19,37-3-hydroxy-C56:2-[acp] + NADP(+) in the intracellular. MNXR64059_i (EC 1.1.1.100), encoded by MetaCyc_GJIY_1701_MONOMER.
- H(+) + 6,7-dihydropteridine + NADPH <=> 5,6,7,8-tetrahydropteridine + NADP(+) in the intracellular. 5,6,7,8-tetrahydropteridine:NADP+ oxidoreductase (EC 1.5.1.34), encoded by MetaCyc_GJIY_1144_MONOMER.
- H(+) + trans-Δ2, cis-Δ4-decadienoyl-CoA + NADPH <=> NADP(+) + trans-dec-2-enoyl-CoA in the intracellular. MNXR20300_i (EC 1.3.1.34), encoded by MetaCyc_GJIY_3490_MONOMER.
- H(+) + NADP(+) + a trans-3-enoyl-CoA <=> a 2-trans-4-cis-dienoyl-CoA + NADPH in the intracellular. MNXR22954_i (EC 1.3.1.34), encoded by MetaCyc_GJIY_3490_MONOMER.
- NADPH + a trans-2,trans-4-dienoyl-CoA <=> NADP(+) + a trans-3-enoyl-CoA in the intracellular. MNXR22202_i (EC 1.3.1.34), encoded by MetaCyc_GJIY_3490_MONOMER.
- H(+) + NADPH + a trans-2,trans-4-dienoyl-CoA <=> a trans-2-enoyl-CoA + NADP(+) in the intracellular. MNXR22990_i (EC 1.3.1.34), encoded by MetaCyc_GJIY_3490_MONOMER.
- H2O + a trans-2-enoyl-CoA <=> a (3S)-3-hydroxyacyl-CoA in the intracellular. MNXR20333_i (EC 4.2.1.17, 4.2.1.74), encoded by MetaCyc_GJIY_51_MONOMER or MetaCyc_GJIY_873_MONOMER or MetaCyc_GJIY_3148_MONOMER or MetaCyc_GJIY_3181_MONOMER or MetaCyc_GJIY_3586_MONOMER.
- a (3R)-3-hydroxyacyl-CoA <=> a (3S)-3-hydroxyacyl-CoA in the intracellular. MNXR20609_i (EC 5.1.2.3), encoded by MetaCyc_GJIY_531_MONOMER.
- H(+) + NADH(2-) + 3-oxo-fatty acyl-CoA(4-) <=> a (3S)-3-hydroxyacyl-CoA + NAD(+) in the intracellular. MNXR61444_i (EC 1.1.1.211, 1.1.1.35), encoded by MetaCyc_GJIY_531_MONOMER or MetaCyc_GJIY_2625_MONOMER.
- H(+) + NADH(2-) + a trans hex-2-enoyl-[acp] <=> a hexanoyl-[acp] + NAD(+) in the intracellular. MNXR23949_i (EC 1.3.1.9), no gene assigned.
- H(+) + a hexanoyl-[acp] + malonyl-CoA <=> CoA + CO(2) + a 3-oxo-octanoyl-[acp] in the intracellular. MNXR63793_i (EC 2.3.1.41), encoded by MetaCyc_GJIY_2704_MONOMER.
- CO(2) + a 3-oxo-octanoyl-[acp] + holo-[acyl-carrier protein] <=> a malonyl-[acp] + a hexanoyl-[acp] in the intracellular. MNXR37881_i (EC 2.3.1.41), no gene assigned.
- a cis,cis-delta7,19-C38:2-[acp] + a malonyl-[acp] <=> a cis,cis-delta9,21-3-oxo-C40:2-[acp] + CO(2) + holo-[acyl-carrier protein] in the intracellular. MNXR64023_i (EC 2.3.1.179), encoded by MetaCyc_GJIY_1705_MONOMER or MetaCyc_GJIY_1895_MONOMER.
- H(+) + a cis,cis-delta9,21-3-oxo-C40:2-[acp] + NADPH <=> a cis,cis-delta9,21-3-hydroxyC40:2-[acp] + NADP(+) in the intracellular. MNXR64037_i (EC 1.1.1.100), encoded by MetaCyc_GJIY_1701_MONOMER.
- a quinone + NADPH <=> NADP(+) + semiquinone in the intracellular. NADPH2:quinone oxidoreductase (EC 1.6.5.5), encoded by MetaCyc_GJIY_1861_MONOMER.
- H(+) + cobalt-precorrin-6A + NADPH <=> cobalt-precorrin-6B + NADP(+) in the intracellular. MNXR1262_i, no gene assigned.
- H(+) + S-adenosyl-L-homocysteine + cobalt-precorrin-7 <=> S-adenosyl-L-methionine + cobalt-precorrin-6B in the intracellular. MNXR17541_i (EC 2.1.1.-), no gene assigned.
- 2 H(+) + S-adenosyl-L-homocysteine + cobalt-precorrin-6A <=> S-adenosyl-L-methionine + cobalt-precorrin-5B in the intracellular. MNXR9218_i (EC 2.1.1.195), no gene assigned.
- H2O + cobalt-precorrin-5A <=> H(+) + cobalt-precorrin-5B + acetaldehyde in the intracellular. MNXR9226_i (EC 3.7.1.12), no gene assigned.
- 2 H2O + acetaldehyde <=> hydrogen peroxide + ethanol in the intracellular. MNXR1047_i (EC 1.11.1.6), encoded by MetaCyc_GJIY_1763_MONOMER.
- ethanol + phosphate <=> ethyl phosphate(2-) + H2O in the intracellular. MNXR23435_i (EC 3.1.3.1), encoded by MetaCyc_GJIY_138_MONOMER.
- H(+) + S-adenosyl-L-homocysteine + cobalt-precorrin-3 <=> S-adenosyl-L-methionine + cobalt-precorrin-2 in the intracellular. MNXR37815_i (EC 2.1.1.151), encoded by MetaCyc_GJIY_2075_MONOMER.
- 4 H(+) + cobalt-precorrin-2 <=> precorrin-2(7-) + Co(2+) in the intracellular. MNXR63613_i (EC 4.99.1.3), no gene assigned.
- H(+) + S-adenosyl-L-homocysteine + N1-methylguanine9 in tRNA <=> guanine9 in tRNA + S-adenosyl-L-methionine in the intracellular. MNXR57541_i (EC 2.1.1.221), encoded by MetaCyc_GJIY_375_MONOMER.
- H(+) + S-adenosyl-L-homocysteine + N1-methylguanine37 in tRNA <=> guanine37 in tRNA + S-adenosyl-L-methionine in the intracellular. MNXR57540_i (EC 2.1.1.228), encoded by MetaCyc_GJIY_375_MONOMER.
- S-adenosyl-L-methionine + peptidyl-glutamate <=> a protein-L-glutamate--O5-methyl-ester + S-adenosyl-L-homocysteine in the intracellular. MNXR61903_i (EC 2.1.1.80), encoded by MetaCyc_GJIY_795_MONOMER or MetaCyc_GJIY_1375_MONOMER or MetaCyc_GJIY_1788_MONOMER.
- methanol + peptidyl-glutamate <=> a protein-L-glutamate--O5-methyl-ester + H2O in the intracellular. MNXR62022_i (EC 3.1.1.61), encoded by MetaCyc_GJIY_1376_MONOMER or MetaCyc_GJIY_1784_MONOMER.
- H(+) + DNA-6-Methyl-Amino-Purines + S-adenosyl-L-homocysteine <=> DNA-Adenines + S-adenosyl-L-methionine in the intracellular. R02961 (EC 2.1.1.72), encoded by MetaCyc_GJIY_210_MONOMER or MetaCyc_GJIY_971_MONOMER or MetaCyc_GJIY_1283_MONOMER or MetaCyc_GJIY_1344_MONOMER or MetaCyc_GJIY_1959_MONOMER or MetaCyc_GJIY_2033_MONOMER or MetaCyc_GJIY_2778_MONOMER.
- H(+) + biotin + 2 5'-deoxyadenosine + 2 L-methionine zwitterion + an unsulfurated sulfur acceptor <=> dethiobiotin(1-) + 2 S-adenosyl-L-methionine + S-sulfanyl-[acceptor] in the intracellular. MNXR49040_i (EC 2.8.1.6), encoded by MetaCyc_GJIY_3407_MONOMER.
- an L-cysteine desulfurase + S-sulfanyl-[acceptor] <=> an [L-cysteine desulfurase]-S-sulfanyl-L-cysteine + a sulfur acceptor in the intracellular. MNXR49618_i, encoded by MetaCyc_GJIY_1901_MONOMER or MetaCyc_GJIY_1908_MONOMER or MetaCyc_GJIY_2272_MONOMER or MetaCyc_GJIY_3314_MONOMER.
- L-cysteine zwitterion + an L-cysteine desulfurase <=> L-alanine zwitterion + an [L-cysteine desulfurase]-S-sulfanyl-L-cysteine in the intracellular. MNXR24160_i (EC 2.8.1.7), encoded by MetaCyc_GJIY_1901_MONOMER or MetaCyc_GJIY_1908_MONOMER or MetaCyc_GJIY_2272_MONOMER or MetaCyc_GJIY_3314_MONOMER.
- AMP + an L-cysteine desulfurase + a thiocarboxy-adenylated-[ThiS-Protein] <=> an [L-cysteine desulfurase]-S-sulfanyl-L-cysteine + a carboxy-adenylated-[ThiS sulfur-carrier protein] in the intracellular. MNXR22265_i, no gene assigned.
- diphosphate(3-) + a carboxy-adenylated-[ThiS sulfur-carrier protein] <=> a ThiS sulfur-carrier protein + ATP in the intracellular. MNXR24017_i (EC 2.7.7.73), no gene assigned.
- 2-iminoacetate + 1-deoxy-D-xylulose 5-phosphate(2-) + a thiocarboxy-adenylated-[ThiS-Protein] <=> a ThiS sulfur-carrier protein + 2 H2O + (R,Z)- 2-(2-carboxy-4-methylthiazol-5(2H)-ylidene)ethyl phosphate in the intracellular. MNXR24802_i (EC 2.8.1.10), no gene assigned.
- 2 H(+) + 2-Methyl-4-amino-5-hydroxymethylpyrimidine diphosphate + (R,Z)- 2-(2-carboxy-4-methylthiazol-5(2H)-ylidene)ethyl phosphate <=> diphosphate(3-) + CO(2) + thiamine(1+) monophosphate(2-) in the intracellular. MNXR62641_i (EC 2.5.1.3), encoded by MetaCyc_GJIY_1629_MONOMER or MetaCyc_GJIY_2891_MONOMER.
- a cis,cis-delta11,29-C48:2-[acp] + a malonyl-[acp] <=> a cis,cis-delta13,31-3-oxo-C50:2-[acp] + CO(2) + holo-[acyl-carrier protein] in the intracellular. MNXR64010_i (EC 2.3.1.179), encoded by MetaCyc_GJIY_1705_MONOMER or MetaCyc_GJIY_1895_MONOMER.
- H(+) + a cis,cis-delta13,31-3-oxo-C50:2-[acp] + NADPH <=> a cis,cis-delta13,31-3-hydroxy C50:2-[acp] + NADP(+) in the intracellular. MNXR64011_i (EC 1.1.1.100), encoded by MetaCyc_GJIY_1701_MONOMER.
- glycolaldehyde + H(+) + NADPH <=> ethylene glycol + NADP(+) in the intracellular. RXN-14023, encoded by MetaCyc_GJIY_291_MONOMER or MetaCyc_GJIY_555_MONOMER or MetaCyc_GJIY_1396_MONOMER or MetaCyc_GJIY_3681_MONOMER.
- (4S)-4-hydroxy-2,3,4,5-tetrahydro-(2S)-dipicolinate + NADPH + H(+) <=> (S)-2,3,4,5-tetrahydrodipicolinate(2-) + NADP(+) + H2O in the intracellular. RXN-14014, encoded by MetaCyc_GJIY_284_MONOMER.
- H(+) + NADPH + 3-oxo-docosapentaenoyl-CoA <=> NADP(+) + 3-hydroxy-docosapentaenoyl-CoA in the intracellular. MNXR62989_i (EC 1.1.1.100), encoded by MetaCyc_GJIY_1701_MONOMER.
- H(+) + a 3-oxo-glutaryl-[acp] methyl ester + NADPH <=> a 3R-hydroxyglutaryl-[acp] methyl ester + NADP(+) in the intracellular. MNXR21506_i (EC 1.1.1.100), encoded by MetaCyc_GJIY_1701_MONOMER.
- a 3R-hydroxyglutaryl-[acp] methyl ester <=> an enoylglutaryl-[acp] methyl ester + H2O in the intracellular. MNXR21507_i (EC 4.2.1.59), no gene assigned.
- H(+) + an enoylglutaryl-[acp] methyl ester + NADPH <=> a glutaryl-[acp] methyl ester + NADP(+) in the intracellular. MNXR21508_i (EC 1.3.1.10), no gene assigned.
- a 3-oxo-pimelyl-[acp] methyl ester + CO(2) + holo-[acyl-carrier protein] <=> a glutaryl-[acp] methyl ester + a malonyl-[acp] in the intracellular. MNXR37413_i (EC 2.3.1.41), encoded by MetaCyc_GJIY_2704_MONOMER.
- a cis,cis-delta15,27-C46:2-[acp] + a malonyl-[acp] <=> a cis,cis-delta17,29-3-oxo-C48:2-[acp] + CO(2) + holo-[acyl-carrier protein] in the intracellular. MNXR64076_i (EC 2.3.1.179), encoded by MetaCyc_GJIY_1705_MONOMER or MetaCyc_GJIY_1895_MONOMER.
- H(+) + a cis,cis-delta17,29-3-oxo-C48:2-[acp] + NADPH <=> a cis,cis-delta17,29-3-hydroxyC48:2-[acp] + NADP(+) in the intracellular. MNXR64079_i (EC 1.1.1.100), encoded by MetaCyc_GJIY_1701_MONOMER.
- H(+) + NADPH + a 3-oxoacyl-[acp] <=> NADP(+) + a (3R)-3-hydroxyacyl-[acyl-carrier protein] in the intracellular. MNXR19616_i (EC 1.1.1.100), encoded by MetaCyc_GJIY_1701_MONOMER.
- H2O + a trans-2-enoyl-[acyl-carrier protein] <=> a (3R)-3-hydroxyacyl-[acyl-carrier protein] in the intracellular. MNXR19611_i (EC 4.2.1.59), no gene assigned.
- H(+) + a 3-oxo-petroslinoyl-[acp] + NADPH <=> a (R)-3-hydroxypetroselinoyl-[acp] + NADP(+) in the intracellular. MNXR23888_i (EC 1.1.1.100), no gene assigned.
- H(+) + a cis-delta13-3-oxo-C32:1-[acp] + NADPH <=> a cis-delta13-3-hydroxyC32:1-[acp] + NADP(+) in the intracellular. MNXR64039_i (EC 1.1.1.100), no gene assigned.
- H(+) + a cis-delta15-3-oxo-C34:1-[acp] + NADPH <=> a cis-delta15-3-hydroxyC34:1-[acp] + NADP(+) in the intracellular. MNXR64051_i (EC 1.1.1.100), no gene assigned.
- H(+) + a cis,cis-delta9,27-3-oxo-C46:2-[acp] + NADPH <=> a cis,cis-delta9,27-3-hydroxyC46:2-[acp] + NADP(+) in the intracellular. MNXR64073_i (EC 1.1.1.100), encoded by MetaCyc_GJIY_1701_MONOMER.
- H(+) + a cis-delta7-3-oxo-C26:1-[acp] + NADPH <=> a cis-delta7-3-hydroxyC26:1-[acp] + NADP(+) in the intracellular. MNXR64052_i (EC 1.1.1.100), no gene assigned.
- H(+) + a 3-oxo-cis-Δ5-dodecenoyl-[acp] + NADPH <=> a 3R-hydroxy cis Δ5-dodecenoyl-[acp] + NADP(+) in the intracellular. MNXR24130_i (EC 1.1.1.100), encoded by MetaCyc_GJIY_1701_MONOMER.
- a trans-Δ3-cis-Δ5-dodecenoyl-[acp] + H2O <=> a 3R-hydroxy cis Δ5-dodecenoyl-[acp] in the intracellular. MNXR24131_i (EC 4.2.1.59), no gene assigned.
- NADPH + a 3-oxo-behenoyl-[acp] <=> NADP(+) + a (R)-3-hydroxybehenoyl-[acp] in the intracellular. MNXR24442_i (EC 1.1.1.100), encoded by MetaCyc_GJIY_1701_MONOMER.
- H(+) + NADPH + a 3-oxo-octanoyl-[acp] <=> a (R)-3-hydroxyoctanoyl-[acp] + NADP(+) in the intracellular. MNXR23868_i (EC 1.1.1.100), no gene assigned.
- H2O + a trans oct-2-enoyl-[acp] <=> a (R)-3-hydroxyoctanoyl-[acp] in the intracellular. MNXR20007_i (EC 4.2.1.59), no gene assigned.
- H(+) + NADPH + a 3-oxo-decanoyl-[acp] <=> NADP(+) + an (R)-3-hydroxydecanoyl-[acp] in the intracellular. MNXR23871_i (EC 1.1.1.100), no gene assigned.
- H2O + a trans-Δ2-decenoyl-[acp] <=> an (R)-3-hydroxydecanoyl-[acp] in the intracellular. MNXR20342_i (EC 4.2.1.59), no gene assigned.
- H(+) + NADPH + a 3-oxo-dodecanoyl-[acp] <=> a (R)-3-hydroxydodecanoyl-[acp] + NADP(+) in the intracellular. MNXR23874_i (EC 1.1.1.100), no gene assigned.
- H2O + a trans dodec-2-enoyl-[acp] <=> a (R)-3-hydroxydodecanoyl-[acp] in the intracellular. MNXR23875_i (EC 4.2.1.59), no gene assigned.
- H(+) + a cis,cis-delta11,23-3-oxo-C42:2-[acp] + NADPH <=> a cis,cis-delta11,23-3-hydroxyC42:2-[acp] + NADP(+) in the intracellular. MNXR64075_i (EC 1.1.1.100), encoded by MetaCyc_GJIY_1701_MONOMER.
- H(+) + NADPH + an acetoacetyl-[acp] <=> NADP(+) + a (R)-3-hydroxybutanoyl-[acp] in the intracellular. MNXR23861_i (EC 1.1.1.100), encoded by MetaCyc_GJIY_1701_MONOMER.
- H2O + a crotonyl-[acp] <=> a (R)-3-hydroxybutanoyl-[acp] in the intracellular. MNXR20006_i (EC 4.2.1.59), no gene assigned.
- H(+) + NADPH + 3-oxo-eicosatrienoyl-CoA <=> NADP(+) + 3-hydroxy-eicosatrienoyl-CoA in the intracellular. MNXR62733_i (EC 1.1.1.100), encoded by MetaCyc_GJIY_1701_MONOMER.
- H(+) + a cis-delta17-3-oxo-C36:1-[acp] + NADPH <=> a cis-delta17-3-hydroxyC36:1-[acp] + NADP(+) in the intracellular. MNXR64086_i (EC 1.1.1.100), no gene assigned.
- H(+) + NADPH + a 3-oxo-hexanoyl-[acp] <=> an (R)-3-hydroxyhexanoyl-[acp] + NADP(+) in the intracellular. MNXR23864_i (EC 1.1.1.100), no gene assigned.
- H2O + a trans hex-2-enoyl-[acp] <=> an (R)-3-hydroxyhexanoyl-[acp] in the intracellular. MNXR23865_i (EC 4.2.1.59), no gene assigned.
- H(+) + a 3-oxo-cis-Δ9-hexadecenoyl-[acp] + NADPH <=> a 3R-hydroxy cis Δ9-hexadecenoyl-[acp] + NADP(+) in the intracellular. MNXR20969_i (EC 1.1.1.100), no gene assigned.
- a 3R-hydroxy cis Δ9-hexadecenoyl-[acp] <=> a trans-Δ3-cis-Δ9-hexadecenoyl-[acp] + H2O in the intracellular. MNXR20970_i (EC 4.2.1.59), no gene assigned.
- H(+) + NADPH + a 3-oxo-docosapentaenoyl [acp] <=> NADP(+) + 3R-hydroxy-docosapentaenoyl [acp] in the intracellular. MNXR62742_i (EC 1.1.1.100), no gene assigned.
- H(+) + a cis,cis-delta7,25-3-oxo-C44:2-[acp] + NADPH <=> a cis,cis-delta7,25-3-hydroxyC44:2-[acp] + NADP(+) in the intracellular. MNXR64056_i (EC 1.1.1.100), encoded by MetaCyc_GJIY_1701_MONOMER.
- H(+) + a cis-delta5-3-oxo-C24:1-[acp] + NADPH <=> a cis-delta5-3-hydroxyC24:1-[acp] + NADP(+) in the intracellular. MNXR64080_i (EC 1.1.1.100), no gene assigned.
- 1-pyrroline-3-hydroxy-5-carboxylate + NADP(+) + 2 H2O <=> NADPH + H(+) + 4-hydroxy-L-glutamate: C5H8NO5 in the intracellular. RXN-14050, encoded by MetaCyc_GJIY_2683_MONOMER.
- H(+) + a 3-oxo-stearoyl-[acp] + NADPH <=> a (R)-3-hydroxystearoyl-[acp] + NADP(+) in the intracellular. MNXR23932_i (EC 1.1.1.100), no gene assigned.
- a trans-octadec-2-enoyl-[acp] + H2O <=> a (R)-3-hydroxystearoyl-[acp] in the intracellular. MNXR23933_i (EC 4.2.1.59), no gene assigned.
- H(+) + a 3-oxo-pimelyl-[acp] methyl ester + NADPH <=> a 3R-hydroxypimelyl-[acp] methyl ester + NADP(+) in the intracellular. MNXR21510_i (EC 1.1.1.100), no gene assigned.
- a 3R-hydroxypimelyl-[acp] methyl ester <=> an enoylpimelyl-[acp] methyl ester + H2O in the intracellular. MNXR21511_i (EC 4.2.1.59), no gene assigned.
- H(+) + an enoylpimelyl-[acp] methyl ester + NADPH <=> a pimelyl-[acp] methyl ester + NADP(+) in the intracellular. MNXR21512_i (EC 1.3.1.10), no gene assigned.
- H(+) + a pimelyl-[acp] + methanol <=> a pimelyl-[acp] methyl ester + H2O in the intracellular. MNXR21513_i (EC 3.1.1.85), no gene assigned.
- H(+) + a cis,cis-delta7,19-3-oxo-C38:2-[acp] + NADPH <=> a cis,cis-delta7,19-3-hydroxyC38:2-[acp] + NADP(+) in the intracellular. MNXR64040_i (EC 1.1.1.100), encoded by MetaCyc_GJIY_1701_MONOMER.
- H(+) + a cis,cis-delta21,39-3-oxo-C58:2-[acp] + NADPH <=> a cis,cis-delta21,39-3-hydroxyC58:2-[acp] + NADP(+) in the intracellular. MNXR64074_i (EC 1.1.1.100), encoded by MetaCyc_GJIY_1701_MONOMER.
- H(+) + a cis,cis-delta11,29-3-oxo-C48:2-[acp] + NADPH <=> a cis,cis-delta11,29-3-hydroxy C48:2-[acp] + NADP(+) in the intracellular. MNXR64085_i (EC 1.1.1.100), encoded by MetaCyc_GJIY_1701_MONOMER.
- H(+) + a 3-oxo-cis-Δ7-tetradecenoyl-[acp] + NADPH <=> a 3R-hydroxy cis Δ7-tetradecenoyl-[acp] + NADP(+) in the intracellular. MNXR20965_i (EC 1.1.1.100), encoded by MetaCyc_GJIY_1701_MONOMER.
- a 3R-hydroxy cis Δ7-tetradecenoyl-[acp] <=> a trans-Δ3-cis-Δ7-tetradecenoyl-[acp] + H2O in the intracellular. MNXR20966_i (EC 4.2.1.59), no gene assigned.
- H(+) + a 3-oxo-cis-vaccenoyl-[acp] + NADPH <=> a (R)-3-hydroxy-cis-vaccenoyl-[acp] + NADP(+) in the intracellular. MNXR23892_i (EC 1.1.1.100), no gene assigned.
- a (R)-3-hydroxy-cis-vaccenoyl-[acp] <=> a cis-vaccen-2-enoyl-[acp] + H2O in the intracellular. MNXR23893_i (EC 4.2.1.59), no gene assigned.
- H(+) + a cis-delta19-3-oxo-C38:1-[acp] + NADPH <=> a cis-delta19-3-hydroxyC38:1-[acp] + NADP(+) in the intracellular. MNXR64012_i (EC 1.1.1.100), no gene assigned.
- H(+) + a cis-delta21-3-oxo-C40:1-[acp] + NADPH <=> a cis-delta21-3-hydroxyC40:1-[acp] + NADP(+) in the intracellular. MNXR64043_i (EC 1.1.1.100), no gene assigned.
- H(+) + NADPH + a 3-oxo-palmitoyl-[acp] <=> an (R)-3-hydroxypalmitoyl-[acp] + NADP(+) in the intracellular. MNXR23882_i (EC 1.1.1.100), no gene assigned.
- H2O + a trans hexadecenoyl-[acp] <=> an (R)-3-hydroxypalmitoyl-[acp] in the intracellular. MNXR20008_i (EC 4.2.1.59), no gene assigned.
- H(+) + a cis-delta11-3-oxo-C30:1-[acp] + NADPH <=> a cis-delta11-3-hydroxyC30:1-[acp] + NADP(+) in the intracellular. MNXR64021_i (EC 1.1.1.100), no gene assigned.
- H(+) + a cis-delta9-3-oxo-C28:1-[acp] + NADPH <=> a cis-delta9-3-hydroxyC28:1-[acp] + NADP(+) in the intracellular. MNXR64035_i (EC 1.1.1.100), no gene assigned.
- 5 H2O + 3 NADP(+) + divinyl protochlorophyllide a <=> 3 H(+) + 3 dioxygen + 3 NADPH + magnesium-protoporphyrin IX 13-monomethyl ester in the intracellular. magnesium-protoporphyrin IX monomethyl ester (oxidative) cyclase (EC 1.14.13.81), encoded by MetaCyc_GJIY_682_MONOMER.
- H2O + NADPH + magnesium-protoporphyrin IX 13-monomethyl ester <=> 3 H(+) + NADP(+) + 131-hydroxy-magnesium-protoporphyrin IX 13-monomethyl ester in the intracellular. MNXR52397_i (EC 1.14.13.-), encoded by MetaCyc_GJIY_682_MONOMER.
- 3 H(+) + NADP(+) + 131-oxo-magnesium-protoporphyrin IX 13-monomethyl ester <=> NADPH + 131-hydroxy-magnesium-protoporphyrin IX 13-monomethyl ester in the intracellular. MNXR37827_i (EC 1.14.13.-), encoded by MetaCyc_GJIY_682_MONOMER.
- H(+) + tetrahydrogeranylgeranyl-bacteriochlorophyll a + NADPH <=> bacteriochlorophyll a + NADP(+) in the intracellular. MNXR23456_i, encoded by MetaCyc_GJIY_686_MONOMER.
- H(+) + dihydrogeranylgeranyl-bacteriochlorophyll a + NADPH <=> tetrahydrogeranylgeranyl-bacteriochlorophyll a + NADP(+) in the intracellular. MNXR23455_i, encoded by MetaCyc_GJIY_686_MONOMER.
- H(+) + geranylgeranyl-bacteriochlorophyll a + NADPH <=> dihydrogeranylgeranyl-bacteriochlorophyll a + NADP(+) in the intracellular. MNXR23454_i, encoded by MetaCyc_GJIY_686_MONOMER.
- H(+) + NADPH + 3-[(3aS,4S,7aS)-7a-methyl-1,5-dioxo-octahydro-1H-inden-4-yl]propanoyl-CoA <=> 5-hydroxy-3-[(3aS,4S,5R,7aS)-7a-methyl-1,5-dioxo-octahydro-1H-inden-4-yl]propanoyl-CoA + NADP(+) in the intracellular. MNXR22342_i (EC 1.1.1.145), no gene assigned.
- AH2 + (2E)-3-[(3aS,4S,5R,7aS)-5-hydroxy-7a-methyl-1-oxo-octahydro-1H-inden-4-yl]prop-2-enoyl-CoA <=> 5-hydroxy-3-[(3aS,4S,5R,7aS)-7a-methyl-1,5-dioxo-octahydro-1H-inden-4-yl]propanoyl-CoA + an oxidized electron acceptor in the intracellular. MNXR62680_i (EC 1.3.99.-), no gene assigned.
- 2 H2O + spheroidene + an oxidized electron acceptor <=> AH2 + dioxygen + methoxyneurosporene in the intracellular. MNXR62191_i (EC 1.14.99.-), encoded by MetaCyc_GJIY_696_MONOMER.
- 2 H2O + demethylspheroidene + an oxidized electron acceptor <=> AH2 + 1-hydroxyneurosporene + dioxygen in the intracellular. MNXR62190_i (EC 1.14.99.-), encoded by MetaCyc_GJIY_696_MONOMER.
- octan-1-ol + an oxidized electron acceptor <=> AH2 + octanal in the intracellular. MNXR62089_i (EC 1.1.99.-), encoded by MetaCyc_GJIY_3194_MONOMER.
- H(+) + NADH(2-) + an oxidized electron acceptor <=> AH2 + NAD(+) in the intracellular. NADH:acceptor oxidoreductase (EC 1.6.99.3, 1.6.99.5), encoded by MetaCyc_GJIY_2620_MONOMER or MetaCyc_GJIY_1541_MONOMER or MetaCyc_GJIY_1542_MONOMER or MetaCyc_GJIY_1543_MONOMER or MetaCyc_GJIY_1544_MONOMER or MetaCyc_GJIY_1545_MONOMER or MetaCyc_GJIY_1547_MONOMER or MetaCyc_GJIY_1551_MONOMER or MetaCyc_GJIY_1553_MONOMER or MetaCyc_GJIY_1555_MONOMER or MetaCyc_GJIY_1557_MONOMER or MetaCyc_GJIY_1558_MONOMER or MetaCyc_GJIY_1559_MONOMER or MetaCyc_GJIY_1560_MONOMER or MetaCyc_GJIY_1561_MONOMER.
- 2 H(+) + 2-iminoacetate + 5'-deoxyadenosine + L-methionine zwitterion + 4-methylphenol + an oxidized electron acceptor <=> S-adenosyl-L-methionine + AH2 + L-tyrosine zwitterion in the intracellular. MNXR57578_i (EC 4.1.99.19), no gene assigned.
- H(+) + menaquinone-7 + S-adenosyl-L-homocysteine <=> demethylmenaquinone-7 + S-adenosyl-L-methionine in the intracellular. MNXR23690_i (EC 2.1.1.163), encoded by MetaCyc_GJIY_3584_MONOMER.
- H(+) + S-adenosyl-L-homocysteine + menaquinol-6 <=> S-adenosyl-L-methionine + demethylmenaquinol-6 in the intracellular. MNXR23710_i (EC 2.1.1.163), encoded by MetaCyc_GJIY_3584_MONOMER.
- H(+) + S-adenosyl-L-homocysteine + menaquinol-8 <=> S-adenosyl-L-methionine + 2-demethylmenaquinol-8 in the intracellular. MNXR710_i (EC 2.1.1.163), encoded by MetaCyc_GJIY_3584_MONOMER.
- S-adenosyl-L-homocysteine + a methylated ribosomal protein L11 <=> S-adenosyl-L-methionine + a non-methylated ribosomal protein L11 in the intracellular. MNXR24277_i, encoded by MetaCyc_GJIY_3256_MONOMER.
- H(+) + S-adenosyl-L-homocysteine + tRNA containing 5-methylaminomethyl-2-thiouridylate <=> S-adenosyl-L-methionine + a tRNA containing 5-aminomethyl-2-thiouridine in the intracellular. S-adenosyl-L-methionine:tRNA 5-methylaminomethyl-2-thiouridine methyltransferase (EC 2.1.1.61), encoded by MetaCyc_GJIY_1685_MONOMER.
- S-adenosyl-L-homocysteine + malonyl-CoA methyl ester <=> S-adenosyl-L-methionine + malonyl-CoA in the intracellular. MNXR62389_i (EC 2.1.1.197), no gene assigned.
- H(+) + malonyl-CoA <=> CO(2) + acetyl-CoA(4-) in the intracellular. MNXR62018_i (EC 4.1.1.9), encoded by MetaCyc_GJIY_3714_MONOMER or MetaCyc_GJIY_3715_MONOMER or MetaCyc_GJIY_3716_MONOMER or MetaCyc_GJIY_3717_MONOMER.
- H(+) + CoA + dTDP-4-acetamido-4,6-dideoxy-D-galactose <=> dTDP-4-amino-4,6-dideoxy-D-galactose + acetyl-CoA(4-) in the intracellular. TDPFUCACTRANS-RXN.c (EC 2.3.1.-, 2.3.1.210), no gene assigned.
- CoA + acetoacetyl-CoA <=> 2 acetyl-CoA(4-) in the intracellular. MNXR61851_i (EC 2.3.1.9), encoded by MetaCyc_GJIY_3032_MONOMER or MetaCyc_GJIY_3222_MONOMER or MetaCyc_GJIY_3500_MONOMER.
- CoA + 2-methylacetoacetyl-CoA(4-) <=> acetyl-CoA(4-) + propanoyl-CoA in the intracellular. MNXR62028_i (EC 2.3.1.9), encoded by MetaCyc_GJIY_3032_MONOMER or MetaCyc_GJIY_3222_MONOMER or MetaCyc_GJIY_3500_MONOMER.
- diphosphate(3-) + AMP + propanoyl-CoA <=> CoA + ATP + propionate in the intracellular. MNXR62077_i (EC 6.2.1.17), encoded by MetaCyc_GJIY_453_MONOMER.
- CoA + β-ketovaleryl-CoA <=> acetyl-CoA(4-) + propanoyl-CoA in the intracellular. MNXR62625_i (EC 2.3.1.9), encoded by MetaCyc_GJIY_3032_MONOMER or MetaCyc_GJIY_3222_MONOMER or MetaCyc_GJIY_3500_MONOMER.
- H(+) + ADP + phosphate + (S)-methylmalonyl-CoA <=> ATP + bicarbonate + propanoyl-CoA in the intracellular. MNXR62080_i (EC 6.4.1.3), encoded by MetaCyc_GJIY_919_MONOMER or MetaCyc_GJIY_924_MONOMER.
- 2 H(+) + carbamoyl phosphate(2-) + 2 ADP + phosphate <=> NH4(+) + 2 ATP + bicarbonate in the intracellular. R07641 (EC 6.3.4.16, 6.3.5.5), encoded by MetaCyc_GJIY_542_MONOMER or MetaCyc_GJIY_1259_MONOMER.
- H(+) + a carboxylated-biotinylated [BCCP dimer] + ADP + phosphate <=> ATP + bicarbonate + a biotinylated [BCCP dimer] in the intracellular. MNXR20175_i (EC 6.3.4.14), encoded by MetaCyc_GJIY_2638_MONOMER.
- oxaloacetate + phosphate <=> bicarbonate + phosphoenolpyruvate in the intracellular. MNXR6776_i (EC 4.1.1.31), no gene assigned.
- H(+) + NADH(2-) + bicarbonate + propanoyl-CoA <=> CoA + H2O + 2-methyl-3-oxopropanoate + NAD(+) in the intracellular. MNXR61460_i (EC 1.2.1.27), encoded by MetaCyc_GJIY_1589_MONOMER.
- H(+) + NADH(2-) + a trans dodec-2-enoyl-[acp] <=> a dodecanoyl-[acp] + NAD(+) in the intracellular. MNXR23952_i (EC 1.3.1.9), no gene assigned.
- CO(2) + a 3-oxo-myristoyl-[acp] + holo-[acyl-carrier protein] <=> a dodecanoyl-[acp] + a malonyl-[acp] in the intracellular. MNXR37884_i (EC 2.3.1.41), no gene assigned.
- a cis,cis-delta5,23-C42:2-[acp] + a malonyl-[acp] <=> a cis,cis-delta7,25-3-oxo-C44:2-[acp] + CO(2) + holo-[acyl-carrier protein] in the intracellular. MNXR64048_i (EC 2.3.1.179), encoded by MetaCyc_GJIY_1705_MONOMER or MetaCyc_GJIY_1895_MONOMER.
- a cis,cis-delta5,17-C36:2-[acp] + a malonyl-[acp] <=> a cis,cis-delta7,19-3-oxo-C38:2-[acp] + CO(2) + holo-[acyl-carrier protein] in the intracellular. MNXR64088_i (EC 2.3.1.179), encoded by MetaCyc_GJIY_1705_MONOMER or MetaCyc_GJIY_1895_MONOMER.